Glycerophospholipid metabolism in Homo sapiens
Subsystem of RPMI_8226 (SysBioChalmers/EnzymeConstrained_humanModels), a genome-scale metabolic model of Homo sapiens. It holds 94 reactions and 73 genes.

reaction | equation | compartment | EC | gene rule | PMID
HMR_0448 | ATP + glycerol → ADP + H+ + sn-glycerol-3-phosphate | mitochondria | 2.7.1.30 | GK5 or GK | 6316940
HMR_0579 | acyl-CoA-CL pool + sn-glycerol-3-phosphate → 1-acylglycerol-3P-CL pool + CoA | mitochondria | 2.3.1.15 | GPAM or GPAT3 or GPAT4 or GPAT2 | 12573444, 17170135, 17389595
HMR_0580 | 1-acylglycerol-3P-CL pool + acyl-CoA-CL pool → CoA + phosphatidate-CL pool | mitochondria | 2.3.1.51 | ABHD5 or AGPAT5 or AGPAT3 or AGPAT2 or MBOAT1 or LCLAT1 or AGPAT1 | 16620771
HMR_0581 | CTP + H+ + phosphatidate-CL pool → CDP-diacylglycerol-CL pool + PPi | mitochondria | 2.7.7.41 | CDS2 or CDS1 | 1330695, 9115637
CDP-Diacylglycerol-Glycerol-3-Phosphate 3-Phosphatidyltransferase | CDP-diacylglycerol-CL pool + sn-glycerol-3-phosphate → CMP + PGP-CL pool | mitochondria | 2.7.8.5 | PGS1 | 10799718, 12531542, 566612
HMR_0584 | H2O + PGP-CL pool → PG-CL pool + Pi | mitochondria | 3.1.3.27 | - | 10799718, 12531542, 566612
CDP-Diacylglycerol:Phosphatidylglycerol 3-Phosphatidyltransferase | CDP-diacylglycerol-CL pool + PG-CL pool → CL pool + CMP | mitochondria | 2.7.8.- | CRLS1 | 10799718, 12531542, 1550861, 566612, 7833797
HMR_0450 | ATP + glycerol → ADP + H+ + sn-glycerol-3-phosphate | cytosol | 2.7.1.30 | GK5 or GK | 15845384, 6316940
HMR_0483 | sn-glycerol-3-phosphate [cytosol] + ubiquinone [mitochondria] → DHAP [cytosol] + ubiquinol [mitochondria] | several | 1.1.5.3 | GPD2 | 11955283, 2115809, 2923620, 3338458, 340460, 8401296, 8549872, 8579375, 9171333, 9244403, 9559543
HMR_0478 | DHAP + H+ + NADPH → NADP+ + sn-glycerol-3-phosphate | cytosol | 1.1.1.94 | GPD1 | 16460752
HMR_0482 | FAD + sn-glycerol-3-phosphate → DHAP + FADH2 | cytosol | 1.1.5.3 | GPD2 | -
HMR_0479 | DHAP + H+ + NADH → NAD+ + sn-glycerol-3-phosphate | cytosol | 1.1.1.8 | GPD1L or GPD1 | 17045662, 7772607
Phosphatidyl-CMP: Glycerophosphate Phosphatidyltransferase | CDP-diacylglycerol-LD-PI pool + sn-glycerol-3-phosphate → CMP + H+ + PGP-CL pool | cytosol | 2.7.8.11 | PGS1 | 10799718
Phosphatidylglycerol Phosphate Phosphatase (Homo Sapiens) | H2O + PGP-CL pool → Pi + PG-CL pool | cytosol | 3.1.3.27 | PTPMT1 | 10799718
Cardiolipin Synthase (Homo Sapiens) | CDP-diacylglycerol-LD-PI pool + PG-CL pool → CL pool + CMP + H+ | cytosol | 2.3.1.21 | CRLS1 | 10799718
HMR_0481 | DHAP + H+ + NADH → NAD+ + sn-glycerol-3-phosphate | peroxisome | 1.1.1.8 | GPD1L or GPD1 | 17045662, 7772607
HMR_0589 | 1-acylglycerol-3P-LD-PC pool + acyl-CoA-LD-PC pool → CoA + phosphatidate-LD-PC pool | cytosol | 2.3.1.51 | ABHD5 or AGPAT5 or AGPAT3 or AGPAT2 or MBOAT1 or LCLAT1 or AGPAT1 | 16620771
Phosphatidate Phosphatase | H2O + phosphatidate-LD-PC pool → 1,2-diacylglycerol-LD-PC pool + Pi | cytosol | 3.1.3.4 | LPIN2 or PLPPR2 or LPIN1 or PLPP2 or PLPP5 or PLPP3 | 8403799, 9370313
Diacylglycerol Cholinephosphotransferase | 1,2-diacylglycerol-LD-PC pool + CDP-choline + H+ → CMP + PC-LD pool | cytosol | 2.7.8.2 | CHPT1 or CEPT1 | 3029085, 6295501
HMR_0623 | PC-LD pool + serine → choline + PS-LD pool | cytosol | 2.7.8.29 | PTDSS1 | 10718344, 10600531
HMR_0636 | ATP + choline → ADP + H+ + phosphocholine | cytosol | 2.7.1.32 | CHKB or CHKA | 11964179, 1618328, 199433, 9370318
HMR_0638 | CTP + H+ + phosphocholine → CDP-choline + PPi | cytosol | 2.7.7.15 | PCYT1A | 10480912, 2557076, 8385107, 9593753
HMR_0468 | 1,2-diacylglycerol-bile-PC pool + CDP-choline + H+ → bile-PC pool + CMP | cytosol | 2.7.8.2 | CHPT1 or CEPT1 | 3029085, 6295501
HMR_0627 | H+ + PS-LD pool → CO2 + PE-LD pool | cytosol | 4.1.1.65 | PISD | -
HMR_0622 | PE-LD pool + serine → ethanolamine + PS-LD pool | cytosol | 2.7.8.29 | PTDSS2 | 15052332
HMR_0648 | ATP + ethanolamine → ADP + ethanolamine-phosphate + H+ | cytosol | 2.7.1.82 | CHKB or CHKA or ETNK1 | 216713, 9370318
HMR_0651 | CTP + ethanolamine-phosphate + H+ → CDP-ethanolamine + PPi | cytosol | 2.7.7.14 | PCYT2 | 8385107
Ethanolaminephosphotransferase | 1,2-diacylglycerol-LD-PE pool + CDP-ethanolamine → CMP + PE-LD pool | cytosol | 2.7.8.1 | CEPT1 or SELENOI | 17132865
Phospholipase D | H2O + PE-LD pool → ethanolamine + phosphatidate-LD-PE pool | cytosol | 3.1.4.4 | PLD3 or PLD2 or PLD4 | 1869526
Phosphatidate Phosphatase | H2O + phosphatidate-LD-PE pool → 1,2-diacylglycerol-LD-PE pool + Pi | cytosol | 3.1.3.4 | LPIN2 or PLPPR2 or LPIN1 or PLPP2 or PLPP5 or PLPP3 | 8403799, 9370313
HMR_0643 | H2O + PE-LD pool → 1-acyl-PE pool + fatty acid-LD-PE pool | cytosol | 3.1.1.4 | PLA2G4A or PLA2G12A or PLA2G4D or JMJD7-PLA2G4B or PLAAT3 or PLA2G6 or PLA2G4B | -
HMR_0644 | 1-acyl-PE pool + acyl-CoA-LD-PE pool → CoA + PE-LD pool | cytosol | 2.3.1.23 | LPCAT2 or LPCAT3 or LPCAT1 or LPCAT4 | -
S-Adenosyl-L-Methionine:Phosphatidylethanolamine N-Methyltransferase | PE-LD pool + SAM → PE-NME-LD pool + SAH | cytosol | 2.1.1.17 | PEMT | -
S-Adenosyl-L-Methionine:Phosphatidyl-N-Methylethanolamine N-Methyltransferase | PE-NME-LD pool + SAM → H+ + PPE-NME2-LD pool + SAH | cytosol | 2.1.1.17 | PEMT | 12431977
S-Adenosyl-L-Methionine:Phosphatidyl-N-Dimethylethanolamine N-Methyltransferase | H+ + PPE-NME2-LD pool + SAM → PC-LD pool + SAH | cytosol | 2.1.1.17 | PEMT | 12431977
Phospholipase D | H2O + PC-LD pool → choline + phosphatidate-LD-PC pool | cytosol | 3.1.4.4 | PLD3 or PLD2 or PLD4 or PLD6 | 10425394, 10818442, 1869526
HMR_0630 | H2O + PC-LD pool → 2-lysolecithin pool + fatty acid-LD-PC pool | cytosol | 3.1.1.4 | PLA2G4A or PLA2G12A or PLA2G4D or JMJD7-PLA2G4B or PLAAT3 or PLA2G6 or PLA2G4B | 11275266, 14744027, 7356635
HMR_0632 | 2-lysolecithin pool + acyl-CoA-LD-PC pool → CoA + PC-LD pool | cytosol | 2.3.1.23 | LPCAT2 or LPCAT3 or LPCAT1 or LPCAT4 | -
Phosphatidylcholine:Sterol O-Acyltransferase | cholesterol + PC-LD pool → 2-lysolecithin pool + cholesterol-ester pool | cytosol | 2.3.1.43 | LCAT | 4335615, 4340992, 9829992
HMR_0633 | 2-lysolecithin pool + H2O → fatty acid-LD-PC pool + sn-glycerol-3-PC | cytosol | 3.1.1.5 | LYPLA2 or PNPLA6 or PLA2G15 or PLA2G4A or LYPLA1 or PNPLA7 or PNPLA8 or CLCF1 | -
HMR_0635 | H2O + sn-glycerol-3-PC → choline + H+ + sn-glycerol-3-phosphate | cytosol | 3.1.4.2 | GPCPD1 | -
Glycerophosphocholine Phosphodiesterase | H2O + sn-glycerol-3-PC → choline + H+ + Glycerol 2-Phosphate | cytosol | 3.1.4.2 | GPCPD1 | 182119, 3829393
Lysophospholipase | 2-lysolecithin pool + H2O → H+ + sn-glycerol-3-PC + R Total | cytosol | - | PLA2G4A | 9430701
HMR_0645 | 1-acyl-PE pool + H+ + H2O → fatty acid-LD-PE pool + sn-glycerol-3-PE | cytosol | 3.1.1.5 | LYPLA2 or PNPLA6 or PLA2G15 or PLA2G4A or LYPLA1 or PNPLA7 or PNPLA8 or CLCF1 | -
HMR_0646 | H2O + sn-glycerol-3-PE → ethanolamine + H+ + sn-glycerol-3-phosphate | cytosol | 3.1.4.2 | GPCPD1 | -
HMR_0615 | 1,2-diacylglycerol-LD-PS pool + CDP-ethanolamine → CMP + H+ + PE-PS-LD pool | cytosol | 2.7.8.1 | CEPT1 or SELENOI | 17132865
HMR_0616 | CO2 + PE-PS-LD pool → PS-LD pool | cytosol | 4.1.1.65 | PISD | 15052332, 6859873, 9211308
HMR_0660 | H2O + PS-LD pool → phosphatidate-LD-PS pool + serine | cytosol | 3.1.4.4 | PLD3 or PLD2 or PLD4 | 11182251
HMR_0599 | H2O + phosphatidate-LD-PS pool → 1,2-diacylglycerol-LD-PS pool + Pi | cytosol | 3.1.3.4 | LPIN2 or PLPPR2 or LPIN1 or PLPP2 or PLPP5 or PLPP3 | 8403799, 9370313
HMR_0590 | 1-acylglycerol-3P-LD-PE pool + acyl-CoA-LD-PE pool → CoA + phosphatidate-LD-PE pool | cytosol | 2.3.1.51 | ABHD5 or AGPAT5 or AGPAT3 or AGPAT2 or MBOAT1 or LCLAT1 or AGPAT1 | 16620771
HMR_0591 | 1-acylglycerol-3P-LD-PS pool + acyl-CoA-LD-PS pool → CoA + phosphatidate-LD-PS pool | cytosol | 2.3.1.51 | ABHD5 or AGPAT5 or AGPAT3 or AGPAT2 or MBOAT1 or LCLAT1 or AGPAT1 | 16620771
HMR_0592 | 1-acylglycerol-3P-LD-PI pool + acyl-CoA-LD-PI pool → CoA + phosphatidate-LD-PI pool | cytosol | 2.3.1.51 | ABHD5 or AGPAT5 or AGPAT3 or AGPAT2 or MBOAT1 or LCLAT1 or AGPAT1 | 16620771
HMR_0600 | H2O + phosphatidate-LD-PI pool → 1,2-diacylglycerol-LD-PI pool + Pi | cytosol | 3.1.3.4 | LPIN2 or PLPPR2 or LPIN1 or PLPP2 or PLPP5 or PLPP3 | 8403799, 9370313
HMR_0607 | CDP-diacylglycerol-LD-PI pool + PPi ⇌ CTP + phosphatidate-LD-PI pool | cytosol | 2.7.7.41 | CDS2 or CDS1 | 1330695, 9370329
1-Acylglycerol-3-Phosphate O-Acyltransferase | 1-acylglycerol-3P-LD-SM pool + acyl-CoA-LD-SM pool → CoA + phosphatidate-LD-SM pool | cytosol | 2.3.1.51 | ABHD5 or AGPAT5 or AGPAT3 or AGPAT2 or MBOAT1 or LCLAT1 or AGPAT1 | 16620771
Phosphatidate Phosphatase | H2O + phosphatidate-LD-SM pool → 1,2-diacylglycerol-LD-SM pool + Pi | cytosol | 3.1.3.4 | LPIN2 or PLPPR2 or LPIN1 or PLPP2 or PLPP5 or PLPP3 | 8403799, 9370313
HMR_0594 | 1-acylglycerol-3P-bile-PC pool + acyl-CoA-bile-PC pool → CoA + phosphatidate-bile-PC pool | cytosol | 2.3.1.51 | ABHD5 or AGPAT5 or AGPAT3 or AGPAT2 or MBOAT1 or LCLAT1 or AGPAT1 | 16620771
HMR_0602 | H2O + phosphatidate-bile-PC pool → 1,2-diacylglycerol-bile-PC pool + Pi | cytosol | 3.1.3.4 | LPIN2 or PLPPR2 or LPIN1 or PLPP2 or PLPP5 or PLPP3 | 15258914, 17463059
HMR_0610 | CDP-diacylglycerol-LD-PI pool + inositol → CMP + H+ + PI pool | cytosol | 2.7.8.11 | CDIPT | 9370331
Formation of 1-Palmitoylglycerophosphoinositol by Phospholipase A2 | H2O + PI pool → H+ + R Total 2 Position + 1-Palmitoylglycerophosphoinositol | cytosol | 3.1.1.4 | PLA2G4A or PLA2G12A or PLA2G6 or PLA2G4B | 1464738
Formation of 1-Arachidonoylglycerophosphoinositol by Phospholipase A2 | H2O + PI pool → H+ + R Total 2 Position + 1-Arachidonoylglycerophosphoinositol | cytosol | 3.1.1.4 | PLA2G4A or PLA2G12A or PLA2G6 or PLA2G4B | 1464738
HMR_0613 | CDP-diacylglycerol-LD-PI pool + inositol → CMP + H+ + PI pool | endoplasmic reticulum | 2.7.8.11 | CDIPT | 9370331
Acetylcholinesterase | acetylcholine + H2O → acetate + choline + H+ | cytosol | 3.1.1.7, 3.1.1.8 | BCHE | -
HMR_7591 | 1-acylglycerol-3P-LD-TG1 pool + NADP+ ⇌ acylglycerone-phosphate + H+ + NADPH | cytosol | 1.1.1.2 | AKR1A1 | 7669785
HMR_7594 | acylglycerone-phosphate + hexadecanol → alkyl-glycerone-3-phosphate + palmitate | peroxisome | 2.5.1.26 | AGPS | -
HMR_7597 | alkyl-glycerone-3-phosphate + fatty acid-LD-TG2 pool → 2-acyl-1-alkyl-sn-glycero-3-phosphate + H2O | cytosol | - | - | -
HMR_7601 | 1-alkyl-2-acylglycerophosphoethanolamine + H+ + NADPH + O2 → 2 H2O + NADP+ + O-1-alk-1-enyl-2-acyl-sn-glycero-3-phosphoethanolamine | cytosol | 1.14.99.19 | - | -
ATP:Glycerone Phosphotransferase | ATP + glycerone → ADP + DHAP + H+ | extracellular | 2.7.1.29 | TKFC | -
HMR_8421 | acetylcholine + H2O → acetate + choline + H+ | extracellular | 3.1.1.7, 3.1.1.8 | BCHE | -
HMR_8523 | H2O + PC-LD pool → choline + phosphatidate-LD-PC pool | Golgi apparatus | 3.1.4.4 | PLD3 or PLD2 or PLD4 | -
Diacylglycerol Phosphate Kinase (Homo Sapiens) | 1,2-diacylglycerol-LD-TAG pool + ATP ⇌ ADP + H+ + phosphatidate-LD-TAG pool | nucleus | 2.7.1.107 | DGKZ | -
Phosphatidylethanolamine N-Methyltransferase | PE-LD pool + 3 SAM → 3 H+ + PC-LD pool + 3 SAH | endoplasmic reticulum | 2.1.1.17 | PEMT | 9989271
HMR_8525 | H2O + PC-LD pool → choline + phosphatidate-LD-PC pool | endoplasmic reticulum | 3.1.4.4 | PLD3 or PLD2 or PLD4 | -
Phosphatidylserine Decarboxylase | H+ + PS-LD pool → CO2 + PE-LD pool | mitochondria | 4.1.1.65 | PISD | 15052331, 9370338
Phosphatidylethanolamine N-Methyltransferase | PE-LD pool + 3 SAM → 3 H+ + 3 SAH + PC-LD pool | mitochondria | 2.1.1.17 | PEMT | 9989271
Alcohol Dehydrogenase (NADP+) | alkyl-glycerone-3-phosphate + H+ + NADPH → NADP+ + 1-Alkyl-Sn-Glycerol 3-Phosphate | cytosol | 1.1.1.2 | AKR1A1 | 3615425
Formation of O-Arachidonoyl Ethanolamine | H2O + 1-Arachidonoyl-Sn-Glycero-3-Phosphoethanolamine → H+ + phosphatidate-LD-TAG pool + O-Arachidonoyl Ethanolamine | extracellular | 3.1.2.2 | PLD2 | 19126434
Formation of C12:0-Ethanolamide | H2O + 1-Didecanoylglycerophosphoethanolamine (C12:0 Pe) → phosphatidate-LD-TAG pool + C12:0-Ethanolamide, Didecanoyl Ethanolamide | extracellular | - | PLD2 | 19126434
Formation of Dihomo-Gamma-Linolenoyl Ethanolamide | H2O + 1-Dihomo-Linolenoylglycerophosphoethanolamine (20:3, Delta 8, 11, 14) → phosphatidate-LD-TAG pool + Dihomo-Gamma-Linolenoyl Ethanolamide | extracellular | - | PLD2 | 19126434
Formation of Docosahexaenoyl Ethanolamide | H2O + 1-Docosahexenoylglyceroethanolamine (Delta 4, 7, 10, 13, 16, 19), Lpe (22:6) → phosphatidate-LD-TAG pool + Docosahexaenoyl Ethanolamide | extracellular | - | PLD2 | 19126434
Formation of Docosatetraenoyl Ethanolamide (22:4, Delta 7, 10, 13, 16) | H2O + 1-Docosatetraenoyglycerophosphoethanolamine (22:4, Delta 7, 10, 13, 16) → phosphatidate-LD-TAG pool + Docosatetraenoyl Ethanolamide (22:4, Delta 7, 10, 13, 16) | extracellular | - | PLD2 | 19126434
Formation of Heptadecanoyl Thanolamide (C17:0) | H2O + 1-Pentadecanoylglycerophosphoethanolamine (C15:0 Pe) → phosphatidate-LD-TAG pool + Heptadecanoyl Thanolamide (C17:0) | extracellular | - | PLD2 | 19126434
Formation of C16:1-Ethanolamide | H2O + 1-Hexadecenoylglycerophosphoethanolamine (C16:1 Pe, Delta 9) → phosphatidate-LD-TAG pool + Hexadecenoyl Ethanolamide, C16:1-Ethanolamide (Delta 9) | extracellular | - | PLD2 | 19126434
Formation of Oleoyl Ethanolamide | H2O + 1-Oleoylglycerophosphoethanolamine (Delta 9) → phosphatidate-LD-TAG pool + Oleoyl Ethanolamide | extracellular | - | PLD2 | 19126434
Formation of Linoleoyl Ethanolamide | H2O + 1-Linoleoylglycerophosphoethanolamine (Delta 9,12) → phosphatidate-LD-TAG pool + Linoleoyl Ethanolamide | extracellular | - | PLD2 | 19126434
Formation of Pentadecanoyl Thanolamide (C15:0) | H2O + 1-Pentadecanoylglycerophosphoethanolamine (C15:0 Pe) → phosphatidate-LD-TAG pool + Pentadecanoyl Thanolamide (C15:0) | extracellular | - | PLD2 | 19126434
Formation of Palmitoylethanolamide | H2O + 1-Palmitoylglycerophosphoethanolamine → phosphatidate-LD-TAG pool + Palmitoylethanolamide | extracellular | - | PLD2 | 19126434
Formation of Stearoyl Ethanolamide | H2O + 1-Stearoylglycerophosphoethanolamine → phosphatidate-LD-TAG pool + Stearoyl Ethanolamide | extracellular | - | PLD2 | 19126434
Formation of C14:0-Ethanolamide | H2O + 1-Didecanoylglycerophosphoethanolamine (C12:0 Pe) → phosphatidate-LD-TAG pool + C14:0-Ethanolamide, Tetradecanoyl Ethanolamide | extracellular | - | PLD2 | 19126434
Formation of C13:0-Ethanolamide | H2O + 1-Tridecanoylglycerophosphoethanolamine (C13:0 Pe) → phosphatidate-LD-TAG pool + Tridecanoyl Thanolamide (C13:0) | extracellular | - | PLD2 | 19126434
HMR_7611 | 2-acetyl-1-alkyl-sn-glycero-3-phosphocholine + H2O → 1-organyl-2-lyso-sn-glycero-3-phosphocholine + acetate + H+ | cytosol | 3.1.1.47 | PAFAH1B1 or PAFAH1B3 or PAFAH2 or PAFAH1B2 | -
HMR_7613 | 1-organyl-2-lyso-sn-glycero-3-phosphocholine + acetyl-CoA → 2-acetyl-1-alkyl-sn-glycero-3-phosphocholine + CoA | cytosol | 2.3.1.67 | LPCAT2 or LPCAT1 | -
HMR_8518 | 2-acetyl-1-alkyl-sn-glycero-3-phosphocholine + H2O → 1-alkyl-2-lysoglycerol-3-phosphocholine + acetate + H+ | cytosol | 3.1.1.47 | PAFAH1B1 or PAFAH1B3 or PAFAH2 or PAFAH1B2 | -
HMR_8521 | 1-alkyl-2-lysoglycerol-3-phosphocholine + acetyl-CoA → 2-acetyl-1-alkyl-sn-glycero-3-phosphocholine + CoA | cytosol | - | LPCAT2 or LPCAT1 or LPCAT4 | -

Genes: GK5, GK, CHPT1, CEPT1, GPD1, GPD1L, GPD2, GPAM, GPAT3, GPAT4, GPAT2, ABHD5, AGPAT5, AGPAT3, AGPAT2, MBOAT1, LCLAT1, AGPAT1, CDS2, CDS1, PGS1, CRLS1, LPIN2, PLPPR2, LPIN1, PLPP2, PLPP5, PLPP3, CDIPT, SELENOI, PISD, PTDSS2, PTDSS1, PLD3, PLD2, PLD4, PLD6, PLA2G4A, PLA2G12A, PLA2G4D, JMJD7-PLA2G4B, PLAAT3, PLA2G6, PLA2G4B, LPCAT2, LPCAT3, LPCAT1, LPCAT4, LYPLA2, PNPLA6, PLA2G15, LYPLA1, PNPLA7, PNPLA8, CLCF1, LCAT, GPCPD1, CHKB, CHKA, PCYT1A, BCHE, ETNK1, PCYT2, PEMT, AKR1A1, AGPS, PAFAH1B1, PAFAH1B3, PAFAH2, PAFAH1B2, TKFC, DGKZ, PTPMT1